iCyn731 (Fxe/biomodels), a genome-scale metabolic model of an organism or community that the file does not name: subsystems with one or two reactions
The model file names no subsystems; reactions are grouped by the subsystem or pathway that their identifiers have in BiGG, VMH, KEGG or MetaCyc, so a group may be only a fragment of its pathway.

D-Alanine metabolism
1. L-Alanine racemase, EC 5.1.1.1
   L-Alanine <-> D-Alanine  (cytosol)
   Genes: Cyan7425_0681
2. D-AlanineD-Alanine ligase (ADP-forming), EC 6.3.2.4
   2 D-Alanine + ATP <-> H+ + ADP + Phosphate + Ala-Ala  (cytosol)
   Genes: Cyan7425_1199

Carbon fixation pathways in prokaryotes
1. Succinate:(acceptor) oxidoreductase, EC 1.3.99.1
   FAD + Succinate -> FADH2 + Fumarate  (cytosol)
   Genes: Cyan7425_1283 and Cyan7425_1569

superpathway of chorismate metabolism
1. GTP cyclohydrolase I, EC 3.5.4.16
   H2O + GTP -> H+ + Formate + 7,8-Dihydroneopterin 3'-triphosphate  (cytosol)
   Genes: Cyan7425_0402

hydrogen oxidation II (aerobic, NAD)
1. Hydrogen:NAD+ oxidoreductase, EC 1.12.1.2
   NAD + H2 -> NADH + H+  (cytosol)
   Genes: (Cyan7425_4046 and Cyan7425_4043) and Cyan7425_4051 and Cyan7425_4053 and Cyan7425_4052

hydrogen oxidation III (anaerobic, NADP)
1. hydrogen:NADP+ oxidoreductase, EC 1.12.1.3
   NADP + H2 -> H+ + NADPH  (cytosol)
   Genes: (Cyan7425_4046 and Cyan7425_4043) and Cyan7425_4051 and Cyan7425_4053 and Cyan7425_4052

Lysine degradation
1. L-Lysine carboxy-lyase, EC 4.1.1.18
   H+ + L-Lysine -> CO2 + Cadaverine  (cytosol)
   Genes: Cyan7425_5242

L-lysine biosynthesis I
1. L-Aspartate-4-semialdehyde hydro-lyase (adding pyruvate and, EC 4.3.3.7
   Pyruvate + L-Aspartate4-semialdehyde -> 2 H2O + H+ + Dihydrodipicolinate  (cytosol)
   Genes: Cyan7425_4361

superoxide radicals degradation
1. Superoxide:superoxide oxidoreductase, EC 1.15.1.1
   2 H+ + 2 O2- -> O2 + H2O2  (cytosol)
   Genes: Cyan7425_1660

(aminomethyl)phosphonate degradation
1. Pyrophosphate phosphohydrolase, EC 3.6.1.1
   H2O + PPi -> H+ + 2 Phosphate  (cytosol)
   Genes: Cyan7425_1645

pentose phosphate pathway (oxidative branch) I
1. D-Glucose-6-phosphate:NADP+ 1-oxoreductase, EC 1.1.1.49
   NADP + D-glucose-6-phosphate <-> H+ + NADPH + 6-phospho-D-glucono-1-5-lactone  (cytosol)
   Genes: Cyan7425_3427

Propanoate metabolism
1. acetyl-CoA:phosphate acetyltransferase, EC 2.3.1.8
   Phosphate + Propionyl-CoA -> CoA + Propionyl phosphate  (cytosol)
   Genes: Cyan7425_4480
2. ATP:acetate phosphotransferase, EC 2.7.2.1
   ATP + Propionate <-> ADP + Propionyl phosphate  (cytosol)
   Genes: Cyan7425_2207

beta-alanine biosynthesis II
1. Propanoate:CoA ligase (AMP-forming), EC 6.2.1.1
   ATP + CoA + Propionate -> PPi + AMP + Propionyl-CoA  (cytosol)
   Genes: Cyan7425_3887

UREA CYCLE
1. carbamoyl-phosphate synthase, EC 6.3.5.5
   NH3 + 2 ATP + H2CO3 -> H+ + 2 ADP + Phosphate + Carbamoylphosphate  (cytosol)
   Genes: Cyan7425_1672 and Cyan7425_1942

Taurine and hypotaurine metabolism
1. Acetyl-CoA:orthophosphate acetyltransferase, EC 2.3.1.8
   Phosphate + Acetyl-CoA <-> CoA + Acetylphosphate  (cytosol)
   Genes: Cyan7425_4480
2. ATP:acetate phosphotransferase, EC 2.7.2.1
   ATP + Acetate <-> ADP + Acetylphosphate  (cytosol)
   Genes: Cyan7425_2207

Glycogen and sucrose metabolism
1. Cellulose synthase, EC 2.4.1.12
   UDP-glucose -> H+ + UDP + Cellulose  (cytosol)
   Genes: Cyan7425_3398

Pentose and glucuronate interconversions
1. UDPglucose:NAD+ oxidoreductase, EC 1.1.1.22
   H2O + 2 NAD + UDP-glucose <-> 2 NADH + 3 H+ + UDPglucuronate  (cytosol)
   Genes: Cyan7425_3290

rubber biosynthesis
1. Farnesyl diphosphate:Isopentenyl diphosphate farnesyl transferase, EC 2.5.1.31
   Isopentenyldiphosphate + Farnesyldiphosphate -> PPi + trans,trans,cis-Geranylgeranyl diphosphate  (cytosol)
   Genes: Cyan7425_4700

superpathway of ergosterol biosynthesis I
1. Squalene synthase, EC 2.5.1.21
   H+ + NADPH + 2 Farnesyldiphosphate -> 2 PPi + NADP + Supraene  (cytosol)
   Genes: Cyan7425_4822

Sesquiterpenoid and triterpenoid biosynthesis
1. squalene mutase (cyclizing), EC 5.4.99.17
   Supraene -> Diploptene  (cytosol)
   Genes: Cyan7425_3575
2. squalene mutase (cyclizing), EC 5.4.99.17
   H2O + Supraene -> 22-Hopanol  (cytosol)
   Genes: Cyan7425_3575

arsenate detoxification IV (mycothiol)
1. arsenite efflux via ATP hydrolysis (periplasm), EC 3.6.3.16
   H2O [cytosol] + ATP [cytosol] + Arsenite [cytosol] -> H+ [cytosol] + ADP [cytosol] + Phosphate [cytosol] + Arsenite [periplasm]
   Genes: Cyan7425_2956

NAD de novo biosynthesis IV (anaerobic)
1. L-aspartate oxidase, EC 1.4.3.16
   L-Aspartate + Fumarate -> H+ + Succinate + Iminoaspartate  (cytosol)
   Genes: Cyan7425_2375

vancomycin resistance I
1. D-Ala-D-Ala dipeptidase, EC 3.4.13.22, 3.4.17.14
   H2O + Ala-Ala -> 2 D-Alanine  (cytosol)
   Genes: Cyan7425_4490

Vitamin B12 metabolism
1. threonine-phosphate decarboxylase
   H+ + L-Threonine phosphate -> CO2 + (R)-1-Aminopropan-2-yl phosphate  (cytosol)
   Genes: Cyan7425_2490

Polyprenyl Metabolism
1. 2C-methyl-D-erythritol 2,4 cyclodiphosphate dehydratase
   NADH + 2-C-methyl-D-erythritol2-4-cyclodiphosphate -> H2O + NAD + 1-Hydroxy-2-methyl-2-butenyl 4-diphosphate  (cytosol)
   Genes: Cyan7425_3649

Transport, extracellular
1. ammonium transport via diffusion
   NH3 [periplasm] <-> NH3 [cytosol]
   Genes: Cyan7425_0782 or Cyan7425_1058

arsenic detoxification (mammals)
1. arsenite transporter via uniport
   Arsenite [cytosol] -> Arsenite [periplasm]
   Genes: Cyan7425_0667 or Cyan7425_5261
2. arsenite transport via diffusion (extracellular to periplasm)
   Arsenite [extracellular] <-> Arsenite [periplasm]

S-methyl-5-thio-alpha-D-ribose 1-phosphate degradation II
1. O-Acetyl-L-homoserine acetate-lyase (adding methanethiol), EC 2.5.1.49
   O-Acetyl-L-homoserine + MTTL -> H+ + Acetate + L-Methionine  (cytosol)
   Genes: Cyan7425_2860

Selenocompound metabolism
1. O-Succinyl-L-homoserine succinate-lyase (adding cysteine), EC 2.5.1.48
   Selenocysteine + O-Succinylhomoserine <-> H+ + Succinate + Selenocystathionine  (cytosol)
   Genes: Cyan7425_2860
2. O-Phosphorylhomoserine succinate-lyase (adding cysteine), EC 2.5.1.48
   Selenocysteine + O-Phosphorylhomoserine <-> H+ + Phosphate + Selenocystathionine  (cytosol)
   Genes: Cyan7425_2860

Ethylbenzene degradation
1. rxn03796, EC 2.3.1.16
   CoA + Benzoyl acetyl-CoA <-> Acetyl-CoA + Benzoyl-CoA  (cytosol)
   Genes: Cyan7425_3064 or Cyan7425_4054

Primary bile acid biosynthesis
1. Propanoyl-CoA:acetyl-CoA C-acyltransferase, EC 2.3.1.16
   Propionyl-CoA + Choloyl-CoA <-> CoA + 3alpha,7alpha,12alpha-Trihydroxy-5beta-24-oxocholestanoyl-CoA  (cytosol)
   Genes: Cyan7425_3064 or Cyan7425_4054

Biosynthesis of unsaturated fatty acids
1. rxn07727, EC 2.3.1.16
   Acetyl-CoA + (4Z,7Z,10Z,13Z,16Z,19Z)-Docosahexaenoyl-CoA <-> CoA + (6Z,9Z,12Z,15Z,18Z,21Z)-3-Oxotetracosahexa-6,9,12,15,18,21-enoyl-CoA  (cytosol)
   Genes: Cyan7425_3064 or Cyan7425_4054
2. rxn07743, EC 2.3.1.16
   Acetyl-CoA + (4Z,7Z,10Z,13Z,16Z)-Docosapentaenoyl-CoA <-> CoA + (6Z,9Z,12Z,15Z,18Z)-3-Oxotetracosapenta-6,9,12,15,18-enoyl-CoA  (cytosol)
   Genes: Cyan7425_3064 or Cyan7425_4054

Limonene and pinene degradation
1. trans-2-Methyl-5-isopropylhexa-2,5-dienoyl-CoA hydro-lyase, EC 4.2.1.17
   H2O + trans-2-Methyl-5-isopropylhexa-2,5-dienoyl-CoA <-> 3-Hydroxy-2,6-dimethyl-5-methylene-heptanoyl-CoA  (cytosol)
   Genes: Cyan7425_3065
2. cis-2-Methyl-5-isopropylhexa-2,5-dienoyl-CoA hydro-lyase, EC 4.2.1.17
   H2O + cis-2-Methyl-5-isopropylhexa-2,5-dienoyl-CoA <-> 3-Hydroxy-2,6-dimethyl-5-methylene-heptanoyl-CoA  (cytosol)
   Genes: Cyan7425_3065

unsaturated, even numbered fatty acid beta-oxidation
1. rxn03874, EC 4.2.1.17
   H2O + Crotonyl-CoA <-> 3-Hydroxybutanoyl-CoA  (cytosol)
   Genes: Cyan7425_3065

Toluene degradation
1. (3S)-3-Hydroxyacyl-CoA:NAD+ oxidoreductase, EC 1.1.1.35
   NAD + (Hydroxymethylphenyl)succinyl-CoA <-> NADH + H+ + Benzoylsuccinyl-CoA  (cytosol)
   Genes: Cyan7425_3065

Naphthalene degradation
1. alcohol:NAD+ oxidoreductase, EC 1.1.1.1
   NAD + (2-Naphthyl)methanol <-> NADH + H+ + 2-Naphthaldehyde  (cytosol)
   Genes: Cyan7425_4050
2. alcohol:NAD+ oxidoreductase, EC 1.1.1.1
   NAD + 1-Naphthalenemethanol <-> NADH + H+ + 1-Naphthaldehyde  (cytosol)
   Genes: Cyan7425_4050

Retinol metabolism
1. Retinol:NAD+ oxidoreductase, EC 1.1.1.1
   NAD + Retinol <-> NADH + H+ + Retinal  (cytosol)
   Genes: Cyan7425_4050

Chloroalkane and chloroalkene degradation
1. trans-3-Chloro-2-propene-1-ol:NAD+ oxidoreductase, EC 1.1.1.1
   NAD + trans-3-Chloro-2-propene-1-ol <-> NADH + H+ + 3-Chloroallyl aldehyde  (cytosol)
   Genes: Cyan7425_4050
2. cis-3-Chloro-2-propene-1-ol:NAD+ oxidoreductase, EC 1.1.1.1
   NAD + cis-3-Chloro-2-propene-1-ol <-> NADH + H+ + cis-3-Chloroallyl aldehyde  (cytosol)
   Genes: Cyan7425_4050

erythro-tetrahydrobiopterin biosynthesis I
1. rxn11742, EC 1.1.1.153
   2 H+ + 2 NADPH + 6-Pyruvoyltetrahydropterin -> 2 NADP + Tetrahydrobiopterin  (cytosol)
   Genes: Cyan7425_0401

Puromycin biosynthesis
1. rxn03946, EC 2.1.1.38
   S-Adenosyl-L-methionine + N-Acetyl-O-demethylpuromycin <-> H+ + S-Adenosyl-homocysteine + N-Acetylpuromycin  (cytosol)
   Genes: Cyan7425_0692

Penicillin and cephalosporin biosynthesis
1. Penicillin hydrolase, EC 3.5.2.6
   H2O + Penam -> H+ + Penicilloic acid  (cytosol)
   Genes: Cyan7425_0693 or Cyan7425_1147 or Cyan7425_4774
2. rxn02896, EC 5.1.1.17
   Isopenicillin N <-> Penicillin N  (cytosol)
   Genes: Cyan7425_0721

Glycosphingolipid biosynthesis - ganglio series
1. D-Galactosyl-N-acetyl-D-galactosaminyl-(N-acetylneuraminyl)-D-, EC 3.2.1.23
   H2O + GM1 -> GM2 + Galactose  (cytosol)
   Genes: Cyan7425_2021
2. N-Acetyl-D-galactosaminyl-(N-acetylneuraminyl)-D-galactosyl-D-, EC 3.2.1.52
   H2O + GM2 -> N-Acetyl-D-chondrosamine + GM3  (cytosol)
   Genes: Cyan7425_0839

L-valine degradation I
1. 2-Methylpropanoyl-CoA:(acceptor) 2,3-oxidoreductase, EC 1.3.99.3
   FADH2 + Methacrylyl-CoA -> FAD + Isobutyryl-CoA  (cytosol)
   Genes: Cyan7425_1173

pyruvate fermentation to hexanol (engineered)
1. acyl-CoA dehydrogenase (hexanoyl-CoA), EC 1.3.99.3
   NADH + H+ + (2E)-Hexenoyl-CoA -> NAD + Hexanoyl-CoA  (cytosol)
   Genes: Cyan7425_1173

long-chain fatty acid activation
1. fatty-acid--CoA ligase (tetradecanoate), EC 6.2.1.3
   H+ + ATP + CoA + Myristic acid -> PPi + AMP + Myristoyl-CoA  (cytosol)
   Genes: Cyan7425_1330 or Cyan7425_2876 or Cyan7425_4979 or Cyan7425_0001 or Cyan7425_3066
2. fatty-acid--CoA ligase (octadecanoate), EC 6.2.1.3
   H+ + ATP + CoA + ocdca -> PPi + AMP + strcoa  (cytosol)
   Genes: Cyan7425_1330 or Cyan7425_2876 or Cyan7425_4979 or Cyan7425_0001 or Cyan7425_3066

octane oxidation
1. fatty-acid--CoA ligase (octanoate), peroxisomal, EC 6.2.1.3
   H+ + ATP + CoA + octanoate -> PPi + AMP + Octanoyl-CoA  (cytosol)
   Genes: Cyan7425_1330 or Cyan7425_2876 or Cyan7425_4979 or Cyan7425_0001 or Cyan7425_3066

superpathway of fatty acid biosynthesis II (plant)
1. fatty-acid--CoA ligase (dodecanoate), peroxisomal, EC 6.2.1.3
   H+ + ATP + CoA + ddca -> PPi + AMP + Lauroyl-CoA  (cytosol)
   Genes: Cyan7425_1330 or Cyan7425_2876 or Cyan7425_4979 or Cyan7425_0001 or Cyan7425_3066

fatty acid salvage
1. fatty-acid--CoA ligase (decanoate), peroxisomal, EC 6.2.1.3
   H+ + ATP + CoA + Decanoate -> PPi + AMP + Decanoyl-CoA  (cytosol)
   Genes: Cyan7425_1330 or Cyan7425_2876 or Cyan7425_4979 or Cyan7425_0001 or Cyan7425_3066

Ascorbate and aldarate metabolism
1. L-Dehydroascorbate lactonohydrolase, EC 3.1.1.17
   H2O + Dehydroascorbate <-> H+ + 2,3-Dioxo-L-gulonate  (cytosol)
   Genes: Cyan7425_1813
2. L-Gulono-1,4-lactone lactonohydrolase, EC 3.1.1.17
   H2O + L-Gulonolactone -> H+ + Gulonate  (cytosol)
   Genes: Cyan7425_1813

Caprolactam degradation
1. epsilon-Caprolactone lactonohydrolase, EC 3.1.1.17
   H2O + 2-Oxepanone -> H+ + 6-Hydroxyhexanoate  (cytosol)
   Genes: Cyan7425_1813

lactose degradation II
1. 3-Ketolactose galactohydrolase, EC 3.2.1.23
   H2O + 3-Ketolactose -> beta-D-Glucose + 3-Keto-beta-D-galactose  (cytosol)
   Genes: Cyan7425_2021

N-Glycan biosynthesis
1. GDPmannose:dolichyl-phosphate O-beta-D-mannosyltransferase, EC 2.4.1.83
   GDP-mannose + Dolichyl phosphate <-> GDP + Dolichyl phosphate D-mannose  (cytosol)
   Genes: Cyan7425_2255 or Cyan7425_3212 or Cyan7425_3213 or Cyan7425_4464

Steroid hormone biosynthesis
1. Estrone 3-sulfate sulfohydrolase, EC 3.1.6.1
   H2O + Estrone 3-sulfate -> H+ + Sulfate + Estrone  (cytosol)
   Genes: Cyan7425_2475

succinoglycan biosynthesis
1. UDP galactose:undecaprenyl-phosphate galactose phosphotransferase, EC 2.7.8.6
   UDP-galactose + Undecaprenylphosphate <-> UMP + alpha-D-Galactosyl-diphosphoundecaprenol  (cytosol)
   Genes: (Cyan7425_2691 or Cyan7425_3825) and (Cyan7425_4214)

Synthesis and degradation of ketone bodies
1. (S)-3-Hydroxy-3-methylglutaryl-CoA acetoacetyl-CoA-lyase, EC 2.3.3.10
   H2O + Acetyl-CoA + Acetoacetyl-CoA -> H+ + CoA + HMG-CoA  (cytosol)
   Genes: Cyan7425_2884

Phenylpropanoid biosynthesis
1. beta-D-Glucosyl-2-coumarinate glucohydrolase, EC 3.2.1.21
   H2O + beta-D-Glucosyl-2-coumarinate -> D-Glucose + 2-Coumarinate  (cytosol)
   Genes: Cyan7425_3061

Inositol phosphate metabolism
1. myo-Inositol 4-phosphate phosphahydrolase, EC 3.1.3.25
   H2O + Inositol 4-phosphate -> H+ + Phosphate + L-Inositol  (cytosol)
   Genes: Cyan7425_3902
2. myo-Inositol 1-phosphate phosphahydrolase, EC 3.1.3.25
   H2O + Inositol 1-phosphate <-> H+ + Phosphate + L-Inositol  (cytosol)
   Genes: Cyan7425_3902

ketogluconate metabolism
1. 2-dehydro-D-gluconate:NADP+ 2-oxidoreductase, EC 1.1.1.274
   NADP + 2-Dehydro-D-gluconate <-> H+ + NADPH + 2,5-diketo-D-gluconate  (cytosol)
   Genes: Cyan7425_3927
2. 2-dehydro-L-idonate:NADP+ 5-oxidoreductase, EC 1.1.1.274
   NADP + L-Sorbosonate <-> H+ + NADPH + 2,5-diketo-D-gluconate  (cytosol)
   Genes: Cyan7425_3927

Butirosin and neomycin biosynthesis
1. FMNH2:NADP+ oxidoreductase, EC 1.5.1.29
   H+ + NADPH + FMN -> NADP + FMNH2  (cytosol)
   Genes: Cyan7425_3996
2. FMNH2:NAD+ oxidoreductase, EC 1.5.1.29
   NADH + H+ + FMN -> NAD + FMNH2  (cytosol)
   Genes: Cyan7425_3996

superpathway of (Kdo)2-lipid A biosynthesis
1. D-Arabinose-5-phosphate ketol-isomerase, EC 5.3.1.13
   D-Arabinose5-phosphate <-> D-Ribulose5-phosphate  (cytosol)
   Genes: Cyan7425_4201

Tropane, piperidine and pyridine alkaloid biosynthesis
1. carboxylesterase, EC 3.1.1.1
   H2O + Cocaine <-> H+ + Benzoate + Methyl ecgonine  (cytosol)
   Genes: Cyan7425_4397

tetrahydropteridine recycling
1. 5,6,7,8-tetrahydropteridine:NADPH+ oxidoreductase, EC 1.5.1.34
   NADP + Tetrahydropteridine -> H+ + NADPH + Dihydropteridine  (cytosol)
   Genes: Cyan7425_4445
2. 5,6,7,8-tetrahydropteridine:NADH+ oxidoreductase, EC 1.5.1.34
   NAD + Tetrahydropteridine -> NADH + H+ + Dihydropteridine  (cytosol)
   Genes: Cyan7425_4445

choline-O-sulfate degradation
1. Choline sulfate sulfohydrolase, EC 3.1.6.6
   H2O + Choline sulfate -> H+ + Sulfate + Choline  (cytosol)
   Genes: Cyan7425_4529

hypusine biosynthesis
1. rxn07308, EC 2.5.1.46
   NADH + 2 H+ + Dehydrospermidine -> NAD + Spermidine  (cytosol)
   Genes: Cyan7425_4976

phenylmercury acetate degradation
1. Hg:NADP+ oxidoreductase, EC 1.16.1.1
   NADP + Hg <-> H+ + NADPH + Hg2+  (cytosol)
   Genes: Cyan7425_1976

Transport, Outer Membrane
1. Nitrogen transport via diffusion (extracellular to periplasm)
   N2 [extracellular] <-> N2 [periplasm]

C4 photosynthetic carbon assimilation cycle, NAD-ME type
1. L-alanine transport via diffusion (extracellular to periplasm)
   L-Alanine [extracellular] <-> L-Alanine [periplasm]
2. L-aspartate transport via diffusion (extracellular to periplasm)
   L-Aspartate [extracellular] <-> L-Aspartate [periplasm]

glycerol degradation I
1. glycerol transport via diffusion (extracellular to periplasm)
   Glycerol [extracellular] <-> Glycerol [periplasm]
2. glycerol transport via diffusion reversible
   Glycerol [cytosol] <-> Glycerol [periplasm]

Inorganic Ion Transport and Metabolism
1. O2 transport via diffusion
   O2 [periplasm] <-> O2 [cytosol]

Transport, periplasmatic
1. H2S transport via diffusion
   H2S [periplasm] -> H2S [cytosol]

TCA cycle IV (2-oxoglutarate decarboxylase)
1. 2-Oxoglutarate carboxy-lyase, EC 4.1.1.71
   2-Oxoglutarate + H+ -> CO2 + 4-Oxobutanoate  (cytosol)
   Genes: Cyan7425_2710